One subsystem of Path2Models BMID000000141958, a genome-scale metabolic model of Lacinutrix sp. (strain 5H-3-7-4): 10 reactions and 15 genes.
The model assigns no subsystems; reactions are grouped by the KEGG pathway of their KEGG reaction, so a group may be only a fragment of its pathway. Arrows are two-way because the pipeline did not curate directions.

reaction | equation | compartment | EC | gene rule | PMID
Acetyl-CoA:acetyl-CoA C-acetyltransferase | CoA + acetoacetyl-CoA(4-) <-> 2 acetyl-CoA(4-) | intracellular | 2.3.1.16, 2.3.1.9 | Lacal_2604 | -
Acetyl-CoA:carbon-dioxide ligase (ADP-forming) | H(+) + malonyl-CoA(5-) + ADP + phosphate <-> acetyl-CoA(4-) + ATP + bicarbonate | intracellular | 6.4.1.2 | Lacal_0043 or Lacal_0529 or Lacal_0962 or Lacal_0963 | -
(2S,3R)-3-Hydroxybutane-1,2,3-tricarboxylate hydro-lyase | (2S,3R)-3-hydroxybutane-1,2,3-tricarboxylate <-> (Z)-but-2-ene-1,2,3-tricarboxylate + H2O | intracellular | 4.2.1.99 | Lacal_0064 | -
Propionyladenylate:CoA propionyltransferase | H(+) + AMP + propionyl-CoA(4-) <-> CoA + propanoyl-AMP(1-) | intracellular | 6.2.1.1, 6.2.1.17 | Lacal_2775 | -
ATP:propanoate adenylyltransferase | H(+) + ATP + propionate <-> diphosphate(3-) + propanoyl-AMP(1-) | intracellular | 2.8.3.1, 6.2.1.1, 6.2.1.17 | Lacal_2775 | -
1-aminocyclopropane-1-carboxylate aminohydrolase (isomerizing) | NH4(+) + 2-oxobutanoate <-> 1-aminocyclopropanecarboxylic acid zwitterion + H2O | intracellular | 3.5.99.7 | Lacal_1645 or MetaCyc_GHSZ_1668_MONOMER | -
Succinate:CoA ligase (ADP-forming) | ADP + phosphate + succinyl-CoA(5-) <-> CoA + succinate(2-) + ATP | intracellular | 6.2.1.4, 6.2.1.5 | Lacal_0242 or Lacal_2424 | -
Succinate:CoA ligase (GDP-forming) | H(+) + CoA + succinate(2-) + GTP <-> GDP(2-) + phosphate + succinyl-CoA(5-) | intracellular | 6.2.1.4 | Lacal_0242 or Lacal_2424 | -
(R)-Methylmalonyl-CoA CoA-carbonylmutase | succinyl-CoA(5-) <-> (R)-methylmalonyl-CoA(5-) | intracellular | 5.4.99.2 | Lacal_0276 or Lacal_1884 or Lacal_1886 | -
Methylmalonyl-CoA epimerase | (R)-methylmalonyl-CoA(5-) <-> (S)-methylmalonyl-CoA(5-) | intracellular | 5.1.99.1 | Lacal_0970 | -

Genes: Lacal_0242, Lacal_2424, Lacal_2604, Lacal_0276, Lacal_1884, Lacal_1886, Lacal_0970, Lacal_0043, Lacal_0529, Lacal_0962, Lacal_0963, Lacal_0064, Lacal_2775, Lacal_1645, MetaCyc_GHSZ_1668_MONOMER

Subsystem: Propanoate metabolism